Path2Models BMID000000140733: Propanoate metabolism
Organism: Helicobacter pylori (strain ATCC 700392 / 26695)
8 reactions and 13 genes.
The model assigns no subsystems; reactions are grouped by the KEGG pathway of their KEGG reaction, so a group may be only a fragment of its pathway. Arrows are two-way because the pipeline did not curate directions.

1. Acetyl-CoA:acetyl-CoA C-acetyltransferase (MNXR341_i), EC 2.3.1.16, 2.3.1.9
   CoA + acetoacetyl-CoA(4-) <-> 2 acetyl-CoA(4-)  (intracellular)
   Genes: HP0690
   KEGG R00238

2. Acetyl-CoA:carbon-dioxide ligase (ADP-forming) (MNXR358_i), EC 6.4.1.2
   H(+) + malonyl-CoA(5-) + ADP + phosphate <-> acetyl-CoA(4-) + ATP + bicarbonate  (intracellular)
   Genes: HP0370 or HP0371 or HP0557 or HP0950
   KEGG R00742

3. (2S,3R)-3-Hydroxybutane-1,2,3-tricarboxylate hydro-lyase (MNXR3548_i), EC 4.2.1.99
   (2S,3R)-3-hydroxybutane-1,2,3-tricarboxylate <-> (Z)-but-2-ene-1,2,3-tricarboxylate + H2O  (intracellular)
   Genes: HP0779
   KEGG R04425

4. ATP:propanoate adenylyltransferase (MNXR5887_i), EC 2.8.3.1, 6.2.1.1, 6.2.1.17
   H(+) + ATP + propionate <-> diphosphate(3-) + propanoyl-AMP(1-)  (intracellular)
   Genes: HP1045
   KEGG R01354

5. Propionyladenylate:CoA propionyltransferase (MNXR5630_i), EC 6.2.1.1, 6.2.1.17
   H(+) + AMP + propionyl-CoA(4-) <-> CoA + propanoyl-AMP(1-)  (intracellular)
   Genes: HP1045
   KEGG R00926

6. ATP:propanoate phosphotransferase (MNXR4375_i), EC 2.7.2.1, 2.7.2.15
   ATP + propionate <-> propanoyl phosphate + ADP  (intracellular)
   Genes: HP0903m
   KEGG R01353

7. propanoyl-CoA:phosphate propanoyltransferase (MNXR4501_i), EC 2.3.1.8, 2.3.1.n10
   CoA + propanoyl phosphate <-> propionyl-CoA(4-) + phosphate  (intracellular)
   Genes: HP0905
   KEGG R00921

8. 2-oxobutanoate:ferredoxin 2-oxidoreductase (CoA-propanoylating) (MNXR6978_i), EC 1.2.7.1, 1.2.7.2
   2 H(+) + CO(2) + 2 reduced ferredoxin + propionyl-CoA(4-) <-> CoA + 2-oxobutanoate + 2 oxidized ferredoxin  (intracellular)
   Genes: HP1108 or HP1109 or HP1110 or HP1111
   KEGG R01199